Path2Models BMID000000141472: Carbon fixation in photosynthetic organisms
Organism: Listeria monocytogenes serotype 4a (strain HCC23)
20 reactions and 53 genes.
The model assigns no subsystems; reactions are grouped by the KEGG pathway of their KEGG reaction, so a group may be only a fragment of its pathway. Arrows are two-way because the pipeline did not curate directions.

1. D-fructose-1,6-bisphosphate D-glyceraldehyde-3-phosphate-lyase (glycerone-phosphate-forming), EC 4.1.2.13
   D-fructofuranose 1,6-bisphosphate(4-) <=> D-glyceraldehyde 3-phosphate + glycerone phosphate  (intracellular)
   Genes: LMHCC_0411 or LMHCC_0412 or LMHCC_2273 or MetaCyc_GIW4_423_MONOMER or MetaCyc_GIW4_39_MONOMER

2. D-glyceraldehyde-3-phosphate:NAD+ oxidoreductase (phosphorylating), EC 1.2.1.12, 1.2.1.13, 1.2.1.59
   H(+) + NADH(2-) + 3-phosphonato-D-glyceroyl phosphate(4-) <=> D-glyceraldehyde 3-phosphate + NAD(+) + phosphate  (intracellular)
   Genes: LMHCC_0141 or MetaCyc_GIW4_138_MONOMER

3. D-glyceraldehyde-3-phosphate aldose-ketose-isomerase, EC 5.3.1.1
   glycerone phosphate <=> D-glyceraldehyde 3-phosphate  (intracellular)
   Genes: LMHCC_0143 or LMHCC_2288 or MetaCyc_GIW4_140_MONOMER or MetaCyc_GIW4_2321_MONOMER

4. Sedoheptulose-7-phosphate:D-glyceraldehyde-3-phosphate glycolaldehyde transferase, EC 2.2.1.1
   sedoheptulose 7-phosphate(2-) + D-glyceraldehyde 3-phosphate <=> D-xylulose 5-phosphate(2-) + D-ribose 5-phosphate  (intracellular)
   Genes: LMHCC_1265 or LMHCC_2292 or LMHCC_2874 or MetaCyc_GIW4_1300_MONOMER or MetaCyc_GIW4_2325_MONOMER or MetaCyc_GIW4_2917_MONOMER

5. D-ribose-5-phosphate aldose-ketose-isomerase, EC 5.3.1.20, 5.3.1.6
   D-ribulose 5-phosphate(2-) <=> D-ribose 5-phosphate  (intracellular)
   Genes: LMHCC_1647 or LMHCC_2142 or LMHCC_2289 or LMHCC_2862 or LMHCC_2872 or MetaCyc_GIW4_1678_MONOMER or MetaCyc_GIW4_2175_MONOMER or MetaCyc_GIW4_2322_MONOMER or MetaCyc_GIW4_2905_MONOMER or MetaCyc_GIW4_2915_MONOMER

6. D-Ribulose-5-phosphate 3-epimerase, EC 5.1.3.1
   D-xylulose 5-phosphate(2-) <=> D-ribulose 5-phosphate(2-)  (intracellular)
   Genes: LMHCC_0739 or LMHCC_2135 or LMHCC_2141 or LMHCC_2873 or LMHCC_2875 or MetaCyc_GIW4_2174_MONOMER or MetaCyc_GIW4_2916_MONOMER or MetaCyc_GIW4_753_MONOMER or MetaCyc_GIW4_2168_MONOMER or MetaCyc_GIW4_2918_MONOMER

7. D-Fructose 6-phosphate:D-glyceraldehyde-3-phosphate glycolaldehyde transferase, EC 2.2.1.1
   D-xylulose 5-phosphate(2-) + D-erythrose 4-phosphate(2-) <=> D-glyceraldehyde 3-phosphate + beta-D-fructofuranose 6-phosphate(2-)  (intracellular)
   Genes: LMHCC_1265 or LMHCC_2292 or LMHCC_2874 or MetaCyc_GIW4_1300_MONOMER or MetaCyc_GIW4_2325_MONOMER or MetaCyc_GIW4_2917_MONOMER

8. D-glyceraldehyde-3-phosphate:NADP+ oxidoreductase (phosphorylating), EC 1.2.1.13, 1.2.1.59
   H(+) + 3-phosphonato-D-glyceroyl phosphate(4-) + NADPH <=> NADP(+) + D-glyceraldehyde 3-phosphate + phosphate  (intracellular)
   Genes: LMHCC_0141

9. D-Xylulose 5-phosphate D-glyceraldehyde-3-phosphate-lyase (adding phosphate; acetyl-phosphate-forming), EC 4.1.2.22, 4.1.2.9
   H2O + acetyl phosphate(2-) + D-glyceraldehyde 3-phosphate <=> D-xylulose 5-phosphate(2-) + phosphate  (intracellular)

10. (S)-Malate:NADP+ oxidoreductase(oxaloacetate-decarboxylating), EC 1.1.1.38, 1.1.1.39, 1.1.1.40, 4.1.1.3
   CO(2) + pyruvate + NADPH <=> NADP(+) + (S)-malate  (intracellular)
   Genes: MetaCyc_GIW4_1603_MONOMER

11. (S)-malate:NAD+ oxidoreductase (decarboxylating), EC 1.1.1.38, 1.1.1.39, 1.1.1.40, 4.1.1.3
   NAD(+) + (S)-malate <=> NADH(2-) + CO(2) + pyruvate  (intracellular)
   Genes: LMHCC_0641 or MetaCyc_GIW4_1603_MONOMER or MetaCyc_GIW4_657_MONOMER

12. ATP:oxaloacetate carboxy-lyase (transphosphorylating;phosphoenolpyruvate-forming), EC 4.1.1.49
   CO(2) + ADP + phosphoenolpyruvate <=> ATP + oxaloacetate  (intracellular)

13. L-Aspartate:2-oxoglutarate aminotransferase, EC 2.6.1.1
   oxaloacetate + L-glutamate <=> 2-oxoglutarate + L-aspartate(1-)  (intracellular)
   Genes: LMHCC_0660 or MetaCyc_GIW4_304_MONOMER or MetaCyc_GIW4_675_MONOMER or MetaCyc_GIW4_1647_MONOMER

14. L-Alanine:2-oxoglutarate aminotransferase, EC 2.6.1.2
   pyruvate + L-glutamate <=> 2-oxoglutarate + L-alanine zwitterion  (intracellular)
   Genes: LMHCC_0989

15. (S)-malate:NADP+ oxidoreductase, EC 1.1.1.299, 1.1.1.82
   H(+) + oxaloacetate + NADPH <=> NADP(+) + (S)-malate  (intracellular)
   Genes: MetaCyc_GIW4_1603_MONOMER

16. (S)-malate:NAD+ oxidoreductase, EC 1.1.1.299, 1.1.1.37, 1.1.1.38
   H(+) + NADH(2-) + oxaloacetate <=> NAD(+) + (S)-malate  (intracellular)
   Genes: MetaCyc_GIW4_2478_MONOMER

17. ATP:pyruvate,phosphate phosphotransferase, EC 2.7.9.1
   pyruvate + ATP + phosphate <=> H(+) + diphosphate(3-) + AMP + phosphoenolpyruvate  (intracellular)
   Genes: LMHCC_0689 or MetaCyc_GIW4_704_MONOMER

18. D-Fructose-1,6-bisphosphate 1-phosphohydrolase, EC 3.1.3.11
   H2O + D-fructofuranose 1,6-bisphosphate(4-) <=> beta-D-fructofuranose 6-phosphate(2-) + phosphate  (intracellular)
   Genes: LMHCC_1800 or LMHCC_0998 or MetaCyc_GIW4_1835_MONOMER

19. Sedoheptulose 1,7-bisphosphate D-glyceraldehyde-3-phosphate-lyase, EC 4.1.2.-, 4.1.2.13
   D-erythrose 4-phosphate(2-) + glycerone phosphate <=> sedoheptulose 1,7-bisphosphate(4-)  (intracellular)
   Genes: LMHCC_0411 or LMHCC_0412 or LMHCC_2273

20. ATP:3-phospho-D-glycerate 1-phosphotransferase, EC 2.7.2.3
   3-phosphonato-D-glyceroyl phosphate(4-) + ADP <=> 3-phospho-D-glycerate + ATP  (intracellular)
   Genes: LMHCC_0142 or MetaCyc_GIW4_139_MONOMER